SRR9206427.asm1 (Gibbons-Lab/2021_microbiome_course_data): genome-scale metabolic model of an organism or community that the file does not name
File SRR9206427.asm1.xml.gz in the GitHub repository Gibbons-Lab/2021_microbiome_course_data.
Description: This model was built with CarveMe version 1.5.1

The model has 2422 reactions, 1465 metabolites and 688 genes. Metabolites by compartment: cytosol 985, periplasm 257, extracellular space 223.
The model file names no subsystems; reactions are grouped by the subsystem or pathway that their identifiers have in BiGG, VMH, KEGG or MetaCyc, so a group may be only a fragment of its pathway.

Subsystems (reactions, genes):
- Exchange and demand reactions: 219, 0
- Transport, Inner Membrane: 193, 76
- Transport: 124, 85
- Alternate Carbon Metabolism: 122, 95
- Nucleotide Salvage Pathway: 122, 62
- Cofactor and Prosthetic Group Biosynthesis: 115, 101
- Glycerophospholipid metabolism: 106, 13
- PHAs Metabolism: 95, 3
- Transport, Outer Membrane Porin: 77, 5
- Fatty Acid Metabolism: 66, 13
- Nucleotide Metabolism: 45, 17
- Inorganic Ion Transport and Metabolism: 44, 49
- Cell Envelope Biosynthesis: 43, 28
- Reactions with no subsystem: 41, 31
- Arginine and proline metabolism: 38, 20
- Transport, extracellular: 38, 23
- Membrane Lipid Metabolism: 36, 14
- Transport, Outer Membrane: 34, 7
- Amino Acid Metabolism: 32, 22
- Purine and Pyrimidine Biosynthesis: 29, 30
- Glycolysis / Gluconeogenesis: 29, 45
- Murein Recycling: 28, 13
- Methionine Metabolism: 27, 20
- Oxidative Phosphorylation: 24, 35
- Valine, leucine, and isoleucine metabolism: 22, 23
- Cofactor and Prosthetic Group Metabolism: 22, 27
- Pyruvate metabolism: 20, 21
- Tyrosine, Tryptophan, and Phenylalanine Metabolism: 20, 25
- Pyrimidine metabolism: 20, 8
- Cysteine Metabolism: 17, 24
- Folate Metabolism: 17, 18
- Butanoate metabolism: 16, 16
- Citric Acid Cycle: 16, 21
- Threonine and Lysine Metabolism: 16, 20
- Glycine and Serine Metabolism: 15, 16
- Pentose phosphate pathway: 15, 17
- Murein Biosynthesis: 15, 9
- Histidine metabolism: 14, 14
- Transport, solvent extrusion: 14, 6
- Amino acids and related molecules: 13, 10
- Nitrogen metabolism: 12, 10
- ATP-driven transport: 11, 9
- Xenobiotic tolerance: 11, 4
- Lipid Metabolism: 10, 5
- Purine metabolism: 10, 7
- Alanine and Aspartate Metabolism: 9, 13
- Carbohydrates and related molecules: 9, 8
- Glutamate metabolism: 9, 15
- Energy Production and Conversion: 8, 7
- Polyprenyl Metabolism: 8, 4
- Metabolite Repair: 8, 2
- Nucleotides and nucleic acids: 7, 3
- Vitamins and Cofactor Biosynthesis: 7, 4
- Carbohydrate Metabolism: 7, 4
- Lysine biosynthesis: 7, 4
- Lipids: 7, 8
- Valine, leucine and isoleucine degradation: 7, 6
- Nucleotides: 7, 7
- Redox Metabolism: 7, 5
- Glycine, serine and threonine metabolism: 7, 9
- Lysine metabolism: 7, 3
- Fatty acid activation: 7, 5
- Central Metabolism: 6, 7
- Glyoxylate Metabolism: 6, 4
- Secondary transporters: 6, 5
- Propanoate metabolism: 6, 5
- Selenoamino acid metabolism: 6, 6
- Methylglyoxal Metabolism: 6, 9
- Fructose and mannose metabolism: 6, 6
- Folate biosynthesis: 6, 4
- Iron uptake and metabolism: 6, 3
- NAD Metabolism: 6, 3
- Transport, ABC system: 5, 4
- Fatty Acid Degradation: 5, 6
- Transport of unknown mechanism: 5, 1
- Galactose metabolism: 5, 3
- Anaplerotic Reactions: 5, 5
- TCA cycle: 4, 9
- Alginate biosynthesis: 4, 2
- Phenylalanine, tyrosine and tryptophan biosynthesis: 4, 4
- Aromatic Compound degradation: 4, 2
- Starch and sucrose metabolism: 4, 5
- Pyrimidine catabolism: 4, 4
- Heavy Metal Tolerance: 4, 2
- Energy Metabolism: 4, 3
- Membrane bioenergetics: 4, 5
- Glyoxylate and dicarboxylate metabolism: 4, 5
- Fatty acid synthesis: 4, 7
- Xylan Metabolism: 4, 2
- Amino acid metabolism: Valine, Leucine and Isoleucine biosynthesis: 3, 3
- Riboflavin metabolism: 3, 4
- Thiamine metabolism: 3, 3
- Nicotinate and nicotinamide metabolism: 3, 2
- One carbon pool by folate: 3, 4
- Terpenoid backbone biosynthesis: 3, 3
- Mannan Metabolism: 3, 1
- Inositol phosphate metabolism: 3, 3
- Pantothenate and CoA biosynthesis: 2, 2
- Ubiquinone and other terpenoid-quinone biosynthesis: 2, 2
- aminophosphonate metabolism: 2, 3
- Phosphonate and phosphinate metabolism: 2, 2
- Coenzymes and prosthetic groups: 2, 2
- Purine metabolism (De novo): 2, 2
- beta-Alanine metabolism: 2, 2
- Sulfur metabolism: 2, 2
- Photosynthesis: 2, 2
- Oxidoreduction of electron transfer metabolites: 2, 4
- Glucan Metabolism: 2, 3
- Nitrite metabolism: 2, 2
- Stickland Reaction: 2, 2
- Channel-type facilitator: 2, 3
- Cell Wall/Membrane/Envelope Metabolism: 2, 2
- Biomass and maintenance functions: 2, 2
- Gluconeogenesis: 2, 1
- Vitamin B6 metabolism: 2, 1
- Inorganic polyphosphates metabolism: 2, 1
- Aminosugar metabolism: 2, 7
- Alternate Carbon: 1, 1
- Alternate Carbon, Butanediol Metabolism: 1, 2
- Amino acid metabolism: Cysteine and Methionine metabolism: 1, 1
- IMP Biosynthesis: 1, 2
- Glycerolipid metabolism: 1, 2
- 1 2 Propanediol Catabolism: 1, 1
- Pentose and glucuronate interconversions: 1, 1
- Alanine, aspartate and glutamate metabolism: 1, 1
- Cell Envelope Biosynthesis, Cellulose Metabolism: 1, 1
- Alternate Carbon and Nitrogen source, Nucleotide Metabolism: 1, 0
- Other Amino Acid Metabolism: 1, 1
- Other function: 1, 1
- Alternate Carbon and Nitrogen source, Amines and Polyamines Metabolism: 1, 1
- Alternate Carbon and Nitrogen source, D Amino acids Metabolism: 1, 0
- Pyrimidine Biosynthesis: 1, 1
- Alternate Carbon, Ascorbate and Aldarate Metabolism: 1, 1
- Methionine Salvage: 1, 0
- Methane metabolism: 1, 1
- Phosphate and sulfur: 1, 0
- Cholesterol metabolism: 1, 3
- Lysine degradation: 1, 0
- Calvin cycle/Pentose phosphate pathway: 1, 1
- Glutathione metabolism: 1, 2
- Hydrogen production: 1, 2
- Teichoic acid biosynthesis: 1, 1
- Sulfite metabolism: 1, 0
- Citrate cycle (TCA cycle): 1, 1
- Fatty acid elongation: 1, 5
- Laminarine Metabolism: 1, 2
- Cofactor and Prosthetic Group Biosynthesis, Terpenoid backbone biosynthesis: 1, 1
- Inositol Metabolism: 1, 1
- Cofactor biosynthesis: Folate biosynthesis: 1, 2
- Other: 1, 0
- Aromatic Compounds Degradation, Phenylacetyl CoA Catabolom: 1, 0
- Glyoxylate Biosynthesis: 1, 0
- CoA Biosynthesis: 1, 1
- Translation: 1, 2
- Pyridoxine Metabolism: 1, 1
- Raffinose Metabolism: 1, 1
- ROS Detoxification: 1, 1
- Glycogen and sucrose metabolism: 1, 1
- FUM transport: 1, 1
- Thiamin Biosynthesis: 1, 1
- Tryptophan metabolism: 1, 2

Biomass reaction Biomass reaction: 0.000223 10-Formyltetrahydrofolate + 0.513689 L-Alanine + 0.000223 S-Adenosyl-L-methionine + 0.295792 L-Arginine + 0.241055 L-Asparagine + 0.241055 L-Aspartate + 54.1248 ATP + 0.005205 Calcium + 0.005205 Chloride + 0.000576 Coenzyme A + 0.0001 Co2+ + 0.133508 CTP + 0.000709 Copper + 0.09158 L-Cysteine + 0.026166 DATP + 0.027017 DCTP + 0.027017 DGTP + 0.026166 DTTP + 0.000223 Flavin adenine dinucleotide oxidized + 0.006715 Fe2+ + 0.007808 Iron (Fe3+) + 0.26316 L-Glutamine + 0.26316 L-Glutamate + 0.612638 Glycine + 0.215096 GTP + 48.6015 H2O + 0.094738 L-Histidine + 0.290529 L-Isoleucine + 0.195193 Potassium + 0.450531 L-Leucine + 0.343161 L-Lysine + 0.153686 L-Methionine + 0.008675 Magnesium + 0.000223 5,10-Methylenetetrahydrofolate + 0.000691 Manganese + 0.0001 Menaquinol 8 + 0.001831 Nicotinamide adenine dinucleotide + 0.000447 Nicotinamide adenine dinucleotide phosphate + 0.185265 L-Phenylalanine + 0.221055 L-Proline + 0.000223 Pyridoxal 5'-phosphate + 0.000223 Riboflavin C17H20N4O6 + 0.215792 L-Serine + 0.004338 Sulfate + 0.000223 5,6,7,8-Tetrahydrofolate + 0.000223 Thiamine diphosphate + 0.253687 L-Threonine + 0.056843 L-Tryptophan + 0.137896 L-Tyrosine + 0.1 Undecaprenyl-diphospho-N-acetylmuramoyl-(N-acetylglucosamine)-L-ala-D-glu-meso-2,6-diaminopimeloyl-D-ala-D-ala + 0.144104 UTP + 0.423162 L-Valine + 0.000341 Zinc => 53.95 ADP + 53.95 H+ + 53.9457 Phosphate + 0.773903 Diphosphate